GCA_000010425.1 (dienerlab/2026_strain_course): erythritol biosynthesis I
Organism: an organism or community that the file does not name
5 reactions and 4 genes.

1. Ethanol:NADP+ oxidoreductase, EC 1.1.1.2
   NADP + Ethanol <=> H+ + NADPH + Acetaldehyde  (cytosol)
   Genes: AP009256_1_1451 or AP009256_1_330 or AP009256_1_906
   KEGG R00746; MetaNetX MNXR95726

2. Glycerol:NADP+ oxidoreductase, EC 1.1.1.21
   NADP + Glycerol <=> H+ + NADPH + D-Glyceraldehyde  (cytosol)
   Genes: AP009256_1_1184 or AP009256_1_1451 or AP009256_1_330 or AP009256_1_906
   KEGG R01041; MetaNetX MNXR95711

3. (R)-Mevalonate:NADP+ oxidoreductase, EC 1.1.1.2
   NADPH + Mevaldate => NADP + Mevalonic acid  (cytosol)
   Genes: AP009256_1_1451 or AP009256_1_330 or AP009256_1_906
   KEGG R02247; MetaNetX MNXR107404

4. indole-3-ethanol:NADP+ oxidoreductase, EC 1.1.1.2
   NADP + Tryptophol <=> H+ + NADPH + Indoleacetaldehyde  (cytosol)
   Genes: AP009256_1_1451 or AP009256_1_330 or AP009256_1_906
   KEGG R02680; MetaNetX MNXR107662

5. 6-Hydroxyhexanoate:NADP+ oxidoreductase, EC 1.1.1.2
   NADP + 6-Hydroxyhexanoate <=> H+ + NADPH + 6-Oxohexanoate  (cytosol)
   Genes: AP009256_1_1451 or AP009256_1_330 or AP009256_1_906
   KEGG R05231; MetaNetX MNXR109407